Path2Models BMID000000142475: Dioxin degradation
Organism: Lactobacillus casei (strain BD-II)
2 reactions and 2 genes.
The model assigns no subsystems; reactions are grouped by the KEGG pathway of their KEGG reaction, so a group may be only a fragment of its pathway. Arrows are two-way because the pipeline did not curate directions.

reaction | equation | compartment | EC | gene rule | PMID
MNXR353_i: acetaldehyde:NAD+ oxidoreductase (CoA-acetylating) | H(+) + NADH(2-) + acetyl-CoA(4-) <=> CoA + acetaldehyde + NAD(+) | intracellular | 1.2.1.10 | LCBD_0851 | -
MNXR59574_i: R03966 | (3E)-2-oxohex-3-enedioate <=> (3E)-2-oxohex-3-enedioate | intracellular | 5.3.2.-, 5.3.2.6 | LCBD_1703 | -